One subsystem of Path2Models BMID000000140747, a genome-scale metabolic model of Geobacter lovleyi (strain ATCC BAA-1151 / DSM 17278 / SZ): 1 reaction and 2 genes.
The model assigns no subsystems; reactions are grouped by the KEGG pathway of their KEGG reaction, so a group may be only a fragment of its pathway. Arrows are two-way because the pipeline did not curate directions.

1. Penicillin hydrolase, EC 3.5.2.6
   H2O + penicillin ⇌ penicilloic acid  (intracellular)
   Genes: Glov_0120 or Glov_2580
   KEGG R06363

Subsystem: Penicillin and cephalosporin biosynthesis